# De Novo Triacylglycerol Biosynthesis TG(14:1(9Z)/20:2(11Z,14Z)/16:1(9Z)) (PW141648)

Organism: Mus musculus
Category: Metabolic
Propagated by homology from PW033452

## Summary
A triglyceride (TG, triacylglycerol, TAG, or triacylglyceride) is an ester derived from glycerol and three fatty acids. Triglycerides are the main constituents of body fat in humans and other animals, as well as vegetable fat. They are also present in the blood to enable the bidirectional transference of adipose fat and blood glucose from the liver, and are a major component of human skin oils. (Wikipedia) De novo biosynthesis of triglycerides is also known as the phosphatidic acid pathway, and it is mainly associated with the liver and adipose tissue. All membrane-localized enzymes are coloured dark green in the image. First, dihydroxyacetone phosphate (or glycerone phosphate) from glycolysis is used by the cytosolic enzyme glycerol-3-phosphate dehydrogenase [NAD(+)] to synthesize sn-glycerol 3-phosphate. Second, the mitochondrial outer membrane enzyme glycerol-3-phosphate acyltransferase esterifies an acyl-group to the sn-1 position of sn-glycerol 3-phosphate to form 1-acyl-sn-glycerol 3-phosphate (lysophosphatidic acid or LPA). The next three steps are localized to the endoplasmic reticulum membrane. The enzyme 1-acyl-sn-glycerol-3-phosphate acyltransferase converts LPA into phosphatidic acid (1,2-diacyl-sn-glycerol 3-phosphate) by esterifying an acyl-group to the sn-2 position of the glycerol backbone. Next, magnesium-dependent phosphatidate phosphatase catalyzes the conversion of phosphatidic acid into diacylglycerol. Last, the enzyme diacylglycerol O-acyltransferase synthesizes triacylglycerol from diacylglycerol and a fatty acyl-CoA.

## Reactions among these elements
1. Dihydroxyacetone phosphate + NADH => Glycerol 3-phosphate + NAD; catalysed by Glycerol-3-phosphate dehydrogenase [NAD(+)], cytoplasmic (Gpd1)
2. Myristoleoyl-CoA + Glycerol 3-phosphate => Coenzyme A + LysoPA(14:1(9Z)/0:0); catalysed by Glycerol-3-phosphate acyltransferase (Gpam)
3. LysoPA(14:1(9Z)/0:0) + Eicosadienoyl-CoA => Coenzyme A + PA(14:1(9Z)/20:2(11Z,14Z)); catalysed by 1-Acyl-sn-glycerol-3-phosphate acyltransferase (Agpat2)
4. PA(14:1(9Z)/20:2(11Z,14Z)) + Water => DG(14:1(9Z)/20:2(11Z,14Z)/0:0) + Phosphate; catalysed by Phosphatidate phosphatase (Lpin1)
5. DG(14:1(9Z)/20:2(11Z,14Z)/0:0) + Palmitoleyl-CoA => TG(14:1(9Z)/20:2(11Z,14Z)/16:1(9Z)) + Coenzyme A; catalysed by Diacylglycerol O-acyltransferase

## Proteins
Glycerol-3-phosphate dehydrogenase [NAD(+)], cytoplasmic (Gpd1, P13707); Glycerol-3-phosphate dehydrogenase [NAD(+)], cytoplasmic (Gpd1, Q5DTS5); Glycerol-3-phosphate acyltransferase; 1-acyl-sn-glycerol-3-phosphate acyltransferase

## Genes in the diagram
Gpam, Agpat1, Lpin1, Dgat1

## Metabolites
Coenzyme A; DG(14:1(9Z)/20:2(11Z,14Z)/0:0); Dihydroxyacetone phosphate; Eicosadienoyl-CoA; Glycerol 3-phosphate; Hydrogen Ion; LysoPA(14:1(9Z)/0:0); Myristoleoyl-CoA; NAD; NADH; PA(14:1(9Z)/20:2(11Z,14Z)); Palmitoleyl-CoA; Phosphate; TG(14:1(9Z)/20:2(11Z,14Z)/16:1(9Z)); Water